AGORA2 Rhodococcus rhodochrous ATCC 17895: Pyrimidine synthesis
Organism: Rhodococcus rhodochrous ATCC 17895
12 reactions and 17 genes.

1. Carbamoyl-Phosphate Synthase (Glutamine-Hydrolysing), EC 6.3.5.5
   2 ATP + L-glutamine + Water + Bicarbonate => 2 ADP + Carbamoyl phosphate + L-glutamate + 2 proton + hydrogenphosphate  (cytosol)
   Genes: L299_RS0103175 and L299_RS0103170

2. aspartate carbamoyltransferase, EC 2.1.3.2
   L-aspartate + Carbamoyl phosphate => N-Carbamoyl-L-aspartate + proton + hydrogenphosphate  (cytosol)
   Genes: L299_RS0103190

3. Dihydroorotase, EC 3.5.2.3
   (S)-dihydroorotate + Water <=> N-Carbamoyl-L-aspartate + proton  (cytosol)
   Genes: L299_RS0103185

4. CTP Synthase (Glutamine), EC 6.3.4.2
   ATP + L-glutamine + Water + UTP => ADP + CTP + L-glutamate + 2 proton + hydrogenphosphate  (cytosol)
   Genes: L299_RS0101845

5. dihydoorotic acid dehydrogenase (quinone8), EC 1.3.5.2
   (S)-dihydroorotate + Ubiquinone-8 => Orotate + Ubiquinol-8  (cytosol)
   Genes: L299_RS0102105

6. Orotidine-5-phosphate pyrophosphate phosphoribosyltransferase, EC 2.4.2.10
   Orotate + 5-Phospho-alpha-D-ribose 1-diphosphate => Orotidine 5-phosphate + Diphosphate  (cytosol)
   Genes: L299_RS0110185

7. Orotidine-5-Phosphate Decarboxylase, EC 4.1.1.23
   proton + Orotidine 5-phosphate => Carbon dioxide + UMP  (cytosol)
   Genes: L299_RS0103165

8. dihydroorotic acid (menaquinone-8), EC 1.3.5.2
   (S)-dihydroorotate + Menaquinone 8 => Menaquinol 8 + Orotate  (cytosol)
   Genes: L299_RS0102105

9. Uridine Kinase (ATP:Uridine), EC 2.7.1.213, 2.7.1.48
   ATP + Uridine => ADP + proton + UMP  (cytosol)
   Genes: L299_RS0110485 or L299_RS0110055

10. uridine kinase (GTP:Uridine), EC 2.7.1.48
   GTP + Uridine => GDP + proton + UMP  (cytosol)
   Genes: L299_RS0110485 or L299_RS0110055

11. uridine kinase (ITP:Uridine), EC 2.7.1.48
   ITP(3-) + Uridine => proton + IDP(3-) + UMP  (cytosol)
   Genes: L299_RS0110055 or L299_RS0110485

12. yUMP synthetase, EC 4.2.1.70
   alpha-D-Ribose 5-phosphate + uracil <=> Water + Pseudouridine 5-phosphate  (cytosol)
   Genes: (L299_RS0108465 and L299_RS0118295) or (unknown gene and (L299_RS0102230 or L299_RS0104715 or L299_RS0106200) and L299_RS36195 and unknown genes and L299_RS0125675)

Genes: L299_RS0103190, L299_RS0103175, L299_RS0103170, L299_RS0101845, L299_RS0102105, L299_RS0103185, L299_RS0103165, L299_RS0110185, L299_RS0110485, L299_RS0110055, L299_RS0108465, L299_RS0118295, L299_RS0102230, L299_RS0104715, L299_RS0106200, L299_RS36195, L299_RS0125675